One subsystem of iECABU_c1320 (pascalaldo/bigg_models_data), a genome-scale metabolic model of an organism or community that the file does not name: 10 reactions and 7 genes.

1. Tartrate facilitated transport periplasm
   L-tartrate [periplasm] <=> L-tartrate [cytosol]

2. Aminoimidazole riboside facilitated transport periplasm
   Aminoimidazole-riboside [periplasm] <=> Aminoimidazole-riboside [cytosol]

3. L cystine uptake via ABC system periplasm, EC 3.6.3.21
   L-Cystine [periplasm] + H2O [cytosol] + ATP [cytosol] => ADP [cytosol] + L-Cystine [cytosol] + Phosphate [cytosol] + H+ [cytosol]

4. Salmochelin S4 transport via ABC system periplasm
   H2O [cytosol] + Salmochelin-S4 [cytosol] + ATP [cytosol] => ADP [cytosol] + Phosphate [cytosol] + Salmochelin-S4 [periplasm] + H+ [cytosol]
   Genes: ECABU_c12100

5. deoxy D ribose transport via proton symport periplasm
   H+ [periplasm] + 2-Deoxy-D-ribose [periplasm] <=> 2-Deoxy-D-ribose [cytosol] + H+ [cytosol]
   Genes: ECABU_c02930

6. Oxaloacetate transport via proton symport 2 H  periplasm
   2 H+ [periplasm] + Oxaloacetate [periplasm] => 2 H+ [cytosol] + Oxaloacetate [cytosol]
   Genes: ECABU_c39670

7. enterochelin transport2 via ABC system periplasm
   H2O [cytosol] + Enterochelin [cytosol] + ATP [cytosol] => ADP [cytosol] + Phosphate [cytosol] + Enterochelin [periplasm] + H+ [cytosol]
   Genes: ECABU_c12100

8. 4 hydroxyphenylacetate transport in via proton symport periplasm
   H+ [periplasm] + 4-Hydroxyphenylacetate [periplasm] => H+ [cytosol] + 4-Hydroxyphenylacetate [cytosol]
   Genes: ECABU_c25800

9. cellobiose transport via PEPPyr periplasm
   Phosphoenolpyruvate [cytosol] + Cellobiose [periplasm] => Cellobiose 6 phosphate [cytosol] + Pyruvate [cytosol]
   Genes: ECABU_c17610 and ECABU_c17620 and ECABU_c17630

10. Salicin transport via PEPPyr periplasm
   Phosphoenolpyruvate [cytosol] + Salicin [periplasm] => Pyruvate [cytosol] + Salicin 6 phosphate [cytosol]
   Genes: ECABU_c17610 and ECABU_c17620 and ECABU_c17630

Subsystem: Transport Inner Membrane